Pathway: Alanine, aspartate and glutamate metabolism - Enterobacter sp. DSM 30060
KEGG pathway ens00250
Organism: Enterobacter sp. DSM 30060 (Prokaryotes > Bacteria > Enterobacteria > Enterobacter)
Genes are placed on KEGG's reference pathway by orthology. The organism may not use every step.
Class: Metabolism > Amino acid metabolism

[GABA (gamma-Aminobutyrate) shunt (module M00027, partly present)]
(1) L-Glutamate => 4-Aminobutanoate. Reaction R00261. No gene is listed for this step.
(2) 4-Aminobutanoate <=> Succinate semialdehyde. 4-Aminobutanoate + 2-Oxoglutarate <=> Succinate semialdehyde + L-Glutamate (R01648, EC 2.6.1.19). Catalysed by 4-aminobutyrate aminotransferase: HWQ15_06545.
(3) Succinate semialdehyde => Succinate. Succinate semialdehyde + NAD+ + H2O <=> Succinate + NADH + H+ (R00713, EC 1.2.1.16, 1.2.1.24). Catalysed by succinate-semialdehyde dehydrogenase / glutarate-semialdehyde dehydrogenase: HWQ15_05595, HWQ15_11390; succinate-semialdehyde dehydrogenase: sad (HWQ15_19430). Alternatively: Succinate semialdehyde + NADP+ + H2O <=> Succinate + NADPH + H+ (R00714, EC 1.2.1.16, 1.2.1.79). Catalysed by succinate-semialdehyde dehydrogenase / glutarate-semialdehyde dehydrogenase: HWQ15_05595, HWQ15_11390; succinate-semialdehyde dehydrogenase: sad.

[Further reactions]
  L-Glutamate <=> Ammonia + 2-Oxoglutarate. L-Glutamate + NADP+ + H2O <=> 2-Oxoglutarate + Ammonia + NADPH + H+ (R00248, EC 1.4.1.13, 1.4.1.4). Catalysed by glutamate dehydrogenase (NADP+): gdhA (HWQ15_17095); glutamate synthase (NADPH) large chain: gltB (HWQ15_05485); glutamate synthase (NADPH) small chain: gltD (HWQ15_05490).
  L-Glutamine + 2-Oxoglutarate => L-Glutamate. 2 L-Glutamate + NADP+ <=> L-Glutamine + 2-Oxoglutarate + NADPH + H+ (R00114, EC 1.4.1.13). Catalysed by glutamate synthase (NADPH) large chain: gltB; glutamate synthase (NADPH) small chain: gltD.
  L-Glutamate => L-Glutamine. ATP + L-Glutamate + Ammonia <=> ADP + Orthophosphate + L-Glutamine (R00253, EC 6.3.1.2). Catalysed by glutamine synthetase: glnA (HWQ15_07870).
  L-Glutamine => Ammonia + L-Glutamate. L-Glutamine + H2O <=> L-Glutamate + Ammonia (R00256, EC 3.5.1.2, 6.3.5.5). Catalysed by glutaminase: glsB (HWQ15_19440); carbamoyl-phosphate synthase large subunit: carB (HWQ15_11860); carbamoyl-phosphate synthase small subunit: carA (HWQ15_11855).
  L-Glutamine => Carbamoyl phosphate. 2 ATP + L-Glutamine + HCO3- + H2O <=> 2 ADP + Orthophosphate + L-Glutamate + Carbamoyl phosphate (R00575, EC 6.3.5.5). Catalysed by carbamoyl-phosphate synthase large subunit: carB; carbamoyl-phosphate synthase small subunit: carA.
  2-Oxoglutaramate => 2-Oxoglutarate. 2-Oxoglutaramate + H2O <=> 2-Oxoglutarate + Ammonia (R00269, EC 3.5.1.3). Catalysed by omega-amidase: HWQ15_12760.
  L-Glutamine => D-Glucosamine 6-phosphate. L-Glutamine + D-Fructose 6-phosphate <=> L-Glutamate + D-Glucosamine 6-phosphate (R00768, EC 2.6.1.16). Catalysed by glutamine---fructose-6-phosphate transaminase (isomerizing): glmS (HWQ15_08095).
  L-Glutamine => 5-Phosphoribosylamine. 5-Phosphoribosylamine + Diphosphate + L-Glutamate <=> L-Glutamine + 5-Phospho-alpha-D-ribose 1-diphosphate + H2O (R01072, EC 2.4.2.14). Catalysed by amidophosphoribosyltransferase: purF (HWQ15_01030).
  (S)-1-Pyrroline-5-carboxylate <=> L-Glutamate. (S)-1-Pyrroline-5-carboxylate + NAD+ + 2 H2O <=> L-Glutamate + NADH + H+ (R00707, EC 1.2.1.88). Catalysed by RHH-type transcriptional regulator, proline utilization regulon repressor / proline dehydrogenase / delta 1-pyrroline-5-carboxylate dehydrogenase: putA (HWQ15_16330).
  (S)-1-Pyrroline-5-carboxylate <=> L-Glutamate. (S)-1-Pyrroline-5-carboxylate + NADP+ + 2 H2O <=> L-Glutamate + NADPH + H+ (R00708, EC 1.2.1.88). Catalysed by RHH-type transcriptional regulator, proline utilization regulon repressor / proline dehydrogenase / delta 1-pyrroline-5-carboxylate dehydrogenase: putA.
  L-Alanine <=> Pyruvate. L-Alanine + 2-Oxoglutarate <=> Pyruvate + L-Glutamate (R00258, EC 2.6.1.2). Catalysed by alanine-synthesizing transaminase: alaA (HWQ15_00875).
  2-Oxosuccinamate => Oxaloacetate. 2-Oxosuccinamate + H2O <=> Oxaloacetate + Ammonia (R00348, EC 3.5.1.3). Catalysed by omega-amidase: HWQ15_12760.
  L-Aspartate <=> Oxaloacetate. L-Aspartate + 2-Oxoglutarate <=> Oxaloacetate + L-Glutamate (R00355, EC 2.6.1.1). Catalysed by aspartate aminotransferase: HWQ15_16025.
  L-Aspartate => Oxaloacetate. L-Aspartate + H2O + Oxygen <=> Oxaloacetate + Ammonia + Hydrogen peroxide (R00357, EC 1.4.3.16). Catalysed by L-aspartate oxidase: nadB (HWQ15_02300).
  L-Aspartate => L-Asparagine. ATP + L-Aspartate + Ammonia <=> AMP + Diphosphate + L-Asparagine (R00483, EC 6.3.1.1). Catalysed by aspartate--ammonia ligase: asnA (HWQ15_08020).
  L-Asparagine => L-Aspartate. L-Asparagine + H2O <=> L-Aspartate + Ammonia (R00485, EC 3.5.1.1). Catalysed by L-asparaginase: ansA (HWQ15_17070); L-asparaginase / beta-aspartyl-peptidase: iaaA (HWQ15_15435).
  L-Aspartate => Fumarate. L-Aspartate <=> Fumarate + Ammonia (R00490, EC 4.3.1.1). Catalysed by aspartate ammonia-lyase: aspA (HWQ15_10380).
  L-Aspartate <=> L-Asparagine. ATP + L-Aspartate + L-Glutamine + H2O <=> AMP + Diphosphate + L-Asparagine + L-Glutamate (R00578, EC 6.3.5.4). Catalysed by asparagine synthase (glutamine-hydrolysing): asnB (HWQ15_14685).
  L-Aspartate => N6-(1,2-Dicarboxyethyl)-AMP. GTP + IMP + L-Aspartate <=> GDP + Orthophosphate + N6-(1,2-Dicarboxyethyl)-AMP (R01135, EC 6.3.4.4). Catalysed by adenylosuccinate synthase: HWQ15_10585.
  N6-(1,2-Dicarboxyethyl)-AMP => Fumarate. N6-(1,2-Dicarboxyethyl)-AMP <=> Fumarate + AMP (R01083, EC 4.3.2.2). Catalysed by adenylosuccinate lyase: purB (HWQ15_16910).
  L-Aspartate => N-Carbamoyl-L-aspartate. Carbamoyl phosphate + L-Aspartate <=> Orthophosphate + N-Carbamoyl-L-aspartate (R01397, EC 2.1.3.2). Catalysed by aspartate carbamoyltransferase catalytic subunit: pyrB (HWQ15_10985); aspartate carbamoyltransferase regulatory subunit: pyrI (HWQ15_10980).
  L-Aspartate => N-(L-Arginino)succinate. ATP + L-Citrulline + L-Aspartate <=> AMP + Diphosphate + N-(L-Arginino)succinate (R01954, EC 6.3.4.5). Catalysed by argininosuccinate synthase: argG (HWQ15_05240).
  N-(L-Arginino)succinate => Fumarate. N-(L-Arginino)succinate <=> Fumarate + L-Arginine (R01086, EC 4.3.2.1). Catalysed by argininosuccinate lyase: argH (HWQ15_07475).
